One subsystem of Human_S_4_DEF (opencobra/cobratoolbox), a genome-scale metabolic model of Homo sapiens: 4 reactions.

- Dephospho-CoA + H2O => AMP + 2 H+ + Pantetheine 4'-phosphate in the cytosol. Pyrophasphatase (dephospho-CoA) (EC 3.6.1.9), no gene assigned.
- H2O + Pantetheine 4'-phosphate => Phosphate + Pantetheine in the cytosol. Phosphatase (pan4p) (EC 3.1.3.-), no gene assigned.
- H2O + Pantetheine => Cysteamine + (R)-Pantothenate in the cytosol. Hydrolase Class   RXN R02973 (EC 3.5.1.92), no gene assigned.
- CoA + H2O => Dephospho-CoA + Phosphate in the lysosome. Lysosomal acid phosphorylase (CoA), no gene assigned.

Subsystem: CoA Catabolism